One subsystem of 657310.3 (emmamglass/Bacterial_Pathogens_GENRE_Database), a genome-scale metabolic model of Enterococcus faecalis: 5 reactions and 9 genes.
The model file names no subsystems; reactions are grouped by the subsystem or pathway that their identifiers have in BiGG, VMH, KEGG or MetaCyc, so a group may be only a fragment of its pathway.
The model names genes by KEGG entries, such as ene:ENT_03190. These are probably homologs, not this organism's own genes.

- 5-Hydroxyindoleacetaldehyde + H2O + NAD ⇌ 5-Hydroxyindoleacetate + NADH + 2 H+ in the cytosol. 5-Hydroxyindoleacetaldehyde:NAD+ oxidoreductase (EC 1.2.1.3), encoded by ene:ENT_03190.
- Indoleacetaldehyde + H2O + NAD ⇌ Indoleacetate + NADH + 2 H+ in the cytosol. Indole-3-acetaldehyde:NAD+ oxidoreductase (EC 1.2.1.3), encoded by ene:ENT_03190.
- Indole-3-acetamide + H2O → NH3 + Indoleacetate in the cytosol. Indole Acetamide Hydrolase (EC 3.5.1.4), encoded by efs:EFS1_2418 or vei:Veis_0353 or lagg:B0E33_10030 or ene:ENT_23670 or spm:spyM18_2055.
- o-Aminomuconate + H2O → NH3 + 4-Oxalocrotonate in the cytosol. 2-Aminomuconate Aminohydrolase (EC 3.5.99.5), encoded by cber:B5D82_03520 or sur:STAUR_2724.
- 2 3-Hydroxyanthranilate + 4 O2 → 2 O2- + Cinnavalininate + 2 H2O2 + 2 H+ in the cytosol. Hydorogen-peroxide:hydrogen-peroxide oxidoreductase (EC 1.11.1.21, 1.11.1.6), encoded by rsa:RSal33209_0845.

Subsystem: Tryptophan metabolism